A KEGG organism pathway
Organism: Vreelandella olivaria (Prokaryotes > Bacteria > other Gammaproteobacteria > Vreelandella) (part 2 of 3)
Projected from a reference pathway through KEGG orthologs, so not all of it need apply to this organism.

Reaction sequence 14 (genes listed for only part of it)
Step 6: 2-C-Methyl-D-erythritol 2,4-cyclodiphosphate <=> 1-Hydroxy-2-methyl-2-butenyl 4-diphosphate. 2-C-Methyl-D-erythritol 2,4-cyclodiphosphate + 2 Reduced ferredoxin <=> 1-Hydroxy-2-methyl-2-butenyl 4-diphosphate + H2O + 2 Oxidized ferredoxin (R08689, EC 1.17.7.1). Catalysed by (E)-4-hydroxy-3-methylbut-2-enyl-diphosphate synthase: HORIV_09390. Alternatively: 1-Hydroxy-2-methyl-2-butenyl 4-diphosphate + H2O + Oxidized flavodoxin <=> 2-C-Methyl-D-erythritol 2,4-cyclodiphosphate + Reduced flavodoxin (R10859, EC 1.17.7.3). Catalysed by (E)-4-hydroxy-3-methylbut-2-enyl-diphosphate synthase: HORIV_09390.
Step 7: 1-Hydroxy-2-methyl-2-butenyl 4-diphosphate <=> Isopentenyl diphosphate. 1-Hydroxy-2-methyl-2-butenyl 4-diphosphate + 2 Reduced ferredoxin + 2 H+ <=> Isopentenyl diphosphate + 2 Oxidized ferredoxin + H2O (R05884, EC 1.17.7.4). Catalysed by 4-hydroxy-3-methylbut-2-en-1-yl diphosphate reductase: HORIV_58400.
Step 8: Isopentenyl diphosphate <=> Dimethylallyl diphosphate. Reaction R01123. No gene is listed for this step.

Reaction sequence 15 (genes listed for only part of it)
Step 1: Pyruvate <=> (S)-2-Acetolactate. (S)-2-Acetolactate + CO2 <=> 2 Pyruvate (R00226, EC 2.2.1.6). Catalysed by acetolactate synthase I/II/III large subunit: HORIV_15280, HORIV_57400, HORIV_59940; acetolactate synthase I/III small subunit: ilvH (HORIV_57390).
Step 2: (S)-2-Acetolactate <=> 3-Hydroxy-3-methyl-2-oxobutanoic acid. Reaction R05071. No gene is listed for this step.
Step 3: 3-Hydroxy-3-methyl-2-oxobutanoic acid <=> (R)-2,3-Dihydroxy-3-methylbutanoate. Reaction R04440. No gene is listed for this step.
Step 4: (R)-2,3-Dihydroxy-3-methylbutanoate <=> 3-Methyl-2-oxobutanoic acid. (R)-2,3-Dihydroxy-3-methylbutanoate <=> 3-Methyl-2-oxobutanoic acid + H2O (R04441, EC 4.2.1.9). Catalysed by dihydroxy-acid dehydratase: ilvD (HORIV_21830), HORIV_46530.
Step 5: 3-Methyl-2-oxobutanoic acid <=> L-Valine. Reaction R01214 (HORIV_07930, HORIV_07940, HORIV_09840), as in step 1 of reaction sequence 8.
Step 6: New starting compound: 2-Oxobutanoate <=> (S)-2-Aceto-2-hydroxybutanoate. Pyruvate + 2-Oxobutanoate <=> (S)-2-Aceto-2-hydroxybutanoate + CO2 (R08648, EC 2.2.1.6). Catalysed by acetolactate synthase I/II/III large subunit: HORIV_15280, HORIV_57400, HORIV_59940; acetolactate synthase I/III small subunit: ilvH.
Step 7: (S)-2-Aceto-2-hydroxybutanoate <=> (R)-3-Hydroxy-3-methyl-2-oxopentanoate. Reaction R05069. No gene is listed for this step.
Step 8: (R)-3-Hydroxy-3-methyl-2-oxopentanoate <=> (R)-2,3-Dihydroxy-3-methylpentanoate. Reaction R05068. No gene is listed for this step.
Step 9: (R)-2,3-Dihydroxy-3-methylpentanoate <=> (S)-3-Methyl-2-oxopentanoic acid. (R)-2,3-Dihydroxy-3-methylpentanoate <=> (S)-3-Methyl-2-oxopentanoic acid + H2O (R05070, EC 4.2.1.9). Catalysed by dihydroxy-acid dehydratase: ilvD, HORIV_46530.
Step 10: (S)-3-Methyl-2-oxopentanoic acid <=> L-Isoleucine. L-Isoleucine + 2-Oxoglutarate <=> (S)-3-Methyl-2-oxopentanoic acid + L-Glutamate (R02199, EC 2.6.1.42). Catalysed by branched-chain amino acid aminotransferase: HORIV_07930, HORIV_07940, HORIV_09840.

Reaction sequence 16 (genes listed for only part of it)
Step 1: Phosphoenolpyruvate + D-Erythrose 4-phosphate <=> 2-Dehydro-3-deoxy-D-arabino-heptonate 7-phosphate. Phosphoenolpyruvate + D-Erythrose 4-phosphate + H2O <=> 2-Dehydro-3-deoxy-D-arabino-heptonate 7-phosphate + Orthophosphate (R01826, EC 2.5.1.54). Catalysed by 3-deoxy-7-phosphoheptulonate synthase: HORIV_07590, aroF-1 (HORIV_27850).
Step 2: 2-Dehydro-3-deoxy-D-arabino-heptonate 7-phosphate <=> 3-Dehydroquinate. 2-Dehydro-3-deoxy-D-arabino-heptonate 7-phosphate <=> 3-Dehydroquinate + Orthophosphate (R03083, EC 4.2.3.4). Catalysed by 3-dehydroquinate synthase: HORIV_10780.
Step 3: 3-Dehydroquinate <=> 3-Dehydroshikimate. 3-Dehydroquinate <=> 3-Dehydroshikimate + H2O (R03084, EC 4.2.1.10). Catalysed by 3-dehydroquinate dehydratase II: aroQ (HORIV_71670).
Step 4: 3-Dehydroshikimate <=> Shikimate. Shikimate + NADP+ <=> 3-Dehydroshikimate + NADPH + H+ (R02413, EC 1.1.1.25). Catalysed by shikimate dehydrogenase: HORIV_09290.
Step 5: Shikimate <=> Shikimate 3-phosphate. ATP + Shikimate <=> ADP + Shikimate 3-phosphate (R02412, EC 2.7.1.71). Catalysed by shikimate kinase: HORIV_10760.
Step 6: Shikimate 3-phosphate <=> 5-O-(1-Carboxyvinyl)-3-phosphoshikimate. Reaction R03460. No gene is listed for this step.
Step 7: 5-O-(1-Carboxyvinyl)-3-phosphoshikimate <=> Chorismate. Reaction R01714. No gene is listed for this step.

Reaction sequence 17
Step 1: Dimethylallyl diphosphate + Isopentenyl diphosphate <=> Geranyl diphosphate. Dimethylallyl diphosphate + Isopentenyl diphosphate <=> Diphosphate + Geranyl diphosphate (R01658, EC 2.5.1.1). Catalysed by geranylgeranyl diphosphate synthase, type II: HORIV_68530.
Step 2: Geranyl diphosphate + Isopentenyl diphosphate <=> trans,trans-Farnesyl diphosphate. Geranyl diphosphate + Isopentenyl diphosphate <=> Diphosphate + trans,trans-Farnesyl diphosphate (R02003, EC 2.5.1.10). Catalysed by geranylgeranyl diphosphate synthase, type II: HORIV_68530.
Step 3: trans,trans-Farnesyl diphosphate + Isopentenyl diphosphate <=> Geranylgeranyl diphosphate. trans,trans-Farnesyl diphosphate + Isopentenyl diphosphate <=> Diphosphate + Geranylgeranyl diphosphate (R02061, EC 2.5.1.29). Catalysed by geranylgeranyl diphosphate synthase, type II: HORIV_68530.

Reaction sequence 18 (genes listed for only part of it)
Step 1: Ammonia <=> L-Glutamine. ATP + L-Glutamate + Ammonia <=> ADP + Orthophosphate + L-Glutamine (R00253, EC 6.3.1.2). Catalysed by glutamine synthetase: glnA (HORIV_03180), HORIV_63080.
Step 2: L-Glutamine <=> Carbamoyl phosphate. 2 ATP + L-Glutamine + HCO3- + H2O <=> 2 ADP + Orthophosphate + L-Glutamate + Carbamoyl phosphate (R00575, EC 6.3.5.5). Catalysed by carbamoyl-phosphate synthase large subunit: carB (HORIV_04610); carbamoyl-phosphate synthase small subunit: carA (HORIV_04600).
Step 3: Carbamoyl phosphate <=> L-Citrulline. Carbamoyl phosphate + L-Ornithine <=> Orthophosphate + L-Citrulline (R01398, EC 2.1.3.3). Catalysed by ornithine carbamoyltransferase: HORIV_43850.
Step 4: L-Citrulline <=> N-(L-Arginino)succinate. Reaction R01954. No gene is listed for this step.
Step 5: N-(L-Arginino)succinate <=> L-Arginine. Reaction R01086. No gene is listed for this step.
Step 6: L-Arginine <=> CO2 + Ammonia. Reaction R13308. No gene is listed for this step.

Further reactions
- 3-Oxo-OPC8-CoA <=> OPC6-CoA. OPC6-CoA + Acetyl-CoA <=> CoA + 3-Oxo-OPC8-CoA (R07891, EC 2.3.1.16). Catalysed by acetyl-CoA acyltransferase: HORIV_42710.
- 3-Oxo-OPC6-CoA <=> OPC4-CoA. OPC4-CoA + Acetyl-CoA <=> CoA + 3-Oxo-OPC6-CoA (R07895, EC 2.3.1.16). Catalysed by acetyl-CoA acyltransferase: HORIV_42710.
- 3-Oxo-OPC4-CoA <=> (+)-7-Isojasmonic acid CoA. (+)-7-Isojasmonic acid CoA + Acetyl-CoA <=> CoA + 3-Oxo-OPC4-CoA (R07899, EC 2.3.1.16). Catalysed by acetyl-CoA acyltransferase: HORIV_42710.
- Acetyl-CoA <=> Acetoacetyl-CoA. 2 Acetyl-CoA <=> CoA + Acetoacetyl-CoA (R00238, EC 2.3.1.16, 2.3.1.9). Catalysed by acetyl-CoA C-acetyltransferase: atoB (HORIV_04850), HORIV_38600, thlA (HORIV_43220); acetyl-CoA acyltransferase: HORIV_42710.
- trans-Anhydromevalonate 5-phosphate <=> Isopentenyl phosphate. trans-Anhydromevalonate 5-phosphate <=> Isopentenyl phosphate + CO2 (R12895, EC 4.1.1.126). Catalysed by flavin prenyltransferase: HORIV_39420.
- (5S,6S)-6-Amino-5-hydroxycyclohexa-1,3-diene-1-carboxylate <=> (1R,6S)-6-Amino-5-oxocyclohex-2-ene-1-carboxylate (R09707, EC 5.3.3.17). Catalysed by trans-2,3-dihydro-3-hydroxyanthranilate isomerase: HORIV_61880.
- 2-Phosphoglycolate <=> Glycolate. 2-Phosphoglycolate + H2O <=> Glycolate + Orthophosphate (R01334, EC 3.1.3.18). Catalysed by phosphoglycolate phosphatase: HORIV_44450.
- Glycolate + Oxygen <=> Glyoxylate + Hydrogen peroxide (R00475, EC 1.1.3.15). Catalysed by glycolate dehydrogenase FAD-linked subunit: HORIV_54190; glycolate dehydrogenase iron-sulfur subunit: HORIV_54500.
- Hydrogen peroxide <=> Oxygen. 2 Hydrogen peroxide <=> Oxygen + 2 H2O (R00009, EC 1.11.1.6). Catalysed by catalase: katA (HORIV_18590).
- Glycine <=> L-Serine. 5,10-Methylenetetrahydrofolate + Glycine + H2O <=> Tetrahydrofolate + L-Serine (R00945, EC 2.1.2.1). Catalysed by glycine hydroxymethyltransferase: glyA2 (HORIV_20680).
- Hydroxypyruvate <=> D-Glycerate. D-Glycerate + NAD+ <=> Hydroxypyruvate + NADH + H+ (R01388, EC 1.1.1.29, 1.1.1.81). Catalysed by glycerate dehydrogenase: HORIV_36870; glyoxylate/hydroxypyruvate reductase: HORIV_52470, HORIV_64140.
- Hydroxypyruvate <=> D-Glycerate. D-Glycerate + NADP+ <=> Hydroxypyruvate + NADPH + H+ (R01392, EC 1.1.1.79, 1.1.1.81). Catalysed by glyoxylate/hydroxypyruvate reductase: HORIV_52470, HORIV_64140.
- Glycine <=> Ammonia. Glycine + Tetrahydrofolate + NAD+ <=> 5,10-Methylenetetrahydrofolate + Ammonia + CO2 + NADH + H+ (R01221, EC 1.4.1.27). Catalysed by glycine cleavage system P protein (glycine dehydrogenase): HORIV_37460; dihydrolipoyl dehydrogenase: lpdG (HORIV_18770); glycine cleavage system T protein (aminomethyltransferase): HORIV_37390; glycine cleavage system H protein: gcvH (HORIV_37450).
- D-Mannose 1-phosphate <=> GDP-mannose. GTP + D-Mannose 1-phosphate <=> Diphosphate + GDP-mannose (R00885, EC 2.7.7.13). Catalysed by mannose-1-phosphate guanylyltransferase: manC (HORIV_17790).
- Uroporphyrinogen III <=> Precorrin 2. 2 S-Adenosyl-L-methionine + Uroporphyrinogen III <=> 2 S-Adenosyl-L-homocysteine + Precorrin 2 (R03194, EC 2.1.1.107). Catalysed by uroporphyrin-III C-methyltransferase: HORIV_15500, HORIV_32020; uroporphyrin-III C-methyltransferase: HORIV_70040.
- Anthranilate <=> Anthraniloyl-CoA. ATP + Anthranilate + CoA <=> AMP + Diphosphate + Anthraniloyl-CoA (R00982, EC 6.2.1.32). Catalysed by 2-aminobenzoate-CoA ligase: HORIV_22230.
- Anthraniloyl-CoA <=> 2-Methylquinolin-4-ol. Anthraniloyl-CoA + 2 Malonyl-CoA <=> 2-Methylquinolin-4-ol + 3 CO2 + 3 CoA (R12049, EC 2.3.1.-). Catalysed by acyl carrier protein: acpP1 (HORIV_27230).
- Indoleglycerol phosphate <=> Indole. Indoleglycerol phosphate <=> Indole + D-Glyceraldehyde 3-phosphate (R02340, EC 4.2.1.20). Catalysed by tryptophan synthase alpha chain: HORIV_31770, HORIV_47440; tryptophan synthase beta chain: HORIV_31740.
- L-Methionine <=> S-Adenosyl-L-methionine. Orthophosphate + Diphosphate + S-Adenosyl-L-methionine <=> ATP + L-Methionine + H2O (R00177, EC 2.5.1.6). Catalysed by S-adenosylmethionine synthetase: HORIV_05400.
- L-4-Hydroxyphenylglycine + L-Arginine + L-Serine <=> Nocardicin G. 5 ATP + 3 L-4-Hydroxyphenylglycine + L-Arginine + L-Serine + H2O <=> 5 AMP + 5 Diphosphate + Nocardicin G + L-4-Hydroxyphenylglycyl-L-arginine (R10880). Catalysed by MbtH protein: HORIV_14240.
- L-Serine <=> O-Acetyl-L-serine. L-Serine + Acetyl-CoA <=> O-Acetyl-L-serine + CoA (R00586, EC 2.3.1.30). Catalysed by serine O-acetyltransferase: cysE (HORIV_09500).
- N6-Hydroxy-L-lysine <=> N6-Acetyl-N6-hydroxy-L-lysine. Acetyl-CoA + N6-Hydroxy-L-lysine <=> CoA + N6-Acetyl-N6-hydroxy-L-lysine (R03168, EC 2.3.1.102). Catalysed by acetyl CoA:N6-hydroxylysine acetyl transferase: HORIV_14660.
- Chorismate <=> Prephenate (R01715, EC 5.4.99.5). Catalysed by chorismate mutase: HORIV_13060.
- Phenylpyruvate <=> L-Phenylalanine. L-Phenylalanine + 2-Oxoglutarate <=> Phenylpyruvate + L-Glutamate (R00694, EC 2.6.1.9). Catalysed by histidinol-phosphate aminotransferase: HORIV_23210, HORIV_57350.
- L-Arogenate <=> L-Tyrosine. L-Arogenate + NAD+ <=> L-Tyrosine + CO2 + NADH + H+ (R00732, EC 1.3.1.43). Catalysed by cyclohexadieny/prephenate dehydrogenase: HORIV_30790.
- 3-Dehydroshikimate <=> 3,4-Dihydroxybenzoate. 3-Dehydroshikimate <=> 3,4-Dihydroxybenzoate + H2O (R01627, EC 4.2.1.118). Catalysed by 3-dehydroshikimate dehydratase: HORIV_71360, HORIV_71500.
- L-Glutamate + L-Cysteine => gamma-L-Glutamyl-L-cysteine. ATP + L-Glutamate + L-Cysteine <=> ADP + Orthophosphate + gamma-L-Glutamyl-L-cysteine (R00894, EC 6.3.2.2). Catalysed by glutamate---cysteine ligase: HORIV_22040.
- trans,trans-Farnesyl diphosphate <=> di-trans,poly-cis-Undecaprenyl diphosphate. trans,trans-Farnesyl diphosphate + 8 Isopentenyl diphosphate <=> di-trans,poly-cis-Undecaprenyl diphosphate + 8 Diphosphate (R06447, EC 2.5.1.31). Catalysed by undecaprenyl diphosphate synthase: uppS (HORIV_07140).
- trans,trans-Farnesyl diphosphate <=> all-trans-Octaprenyl diphosphate. trans,trans-Farnesyl diphosphate + 5 Isopentenyl diphosphate <=> all-trans-Octaprenyl diphosphate + 5 Diphosphate (R09248, EC 2.5.1.90). Catalysed by octaprenyl-diphosphate synthase: HORIV_03820.
- Acyl-carrier protein + Malonyl-CoA <=> Malonyl-[acyl-carrier protein]. Malonyl-CoA + Acyl-carrier protein <=> CoA + Malonyl-[acyl-carrier protein] (R01626, EC 2.3.1.39). Catalysed by [acyl-carrier-protein] S-malonyltransferase: HORIV_27210.
- Acetyl-CoA <=> Malonyl-CoA. ATP + Acetyl-CoA + HCO3- <=> ADP + Orthophosphate + Malonyl-CoA (R00742, EC 6.4.1.2). Catalysed by acetyl-CoA carboxylase, biotin carboxylase subunit: HORIV_30190; acetyl-CoA carboxylase carboxyl transferase subunit alpha: HORIV_07460; acetyl-CoA carboxylase carboxyl transferase subunit beta: HORIV_31800; acetyl-CoA carboxylase biotin carboxyl carrier protein: HORIV_30210.
- Acetaldehyde <=> Acetate. Acetaldehyde + NAD+ + H2O <=> Acetate + NADH + H+ (R00710, EC 1.2.1.3). Catalysed by aldehyde dehydrogenase (NAD+): HORIV_70330, HORIV_72090.
- Acetate <=> Acetyl-CoA. ATP + Acetate + CoA <=> AMP + Diphosphate + Acetyl-CoA (R00235, EC 6.2.1.1). Catalysed by acetyl-CoA synthetase: HORIV_43200, acsA (HORIV_54920).
- Propanoyl-CoA + Acetyl-CoA <=> 2-Methylacetoacetyl-CoA. Propanoyl-CoA + Acetyl-CoA <=> CoA + 2-Methylacetoacetyl-CoA (R00927, EC 2.3.1.16). Catalysed by acetyl-CoA acyltransferase: HORIV_42710.
- Malonyl-CoA <=> Dodecanoyl-[acyl-carrier protein]. Malonyl-CoA + Acetyl-CoA <=> Dodecanoyl-[acyl-carrier protein] (R11671). Catalysed by 3-oxoacyl-[acyl-carrier protein] reductase: fabG_1 (HORIV_27220), speA (HORIV_30000), HORIV_42960, HORIV_59750, HORIV_70580, HORIV_71600; [acyl-carrier-protein] S-malonyltransferase: HORIV_27210.
- 4-Hydroxybenzoyl-CoA <=> 4-Hydroxybenzoate. 4-Hydroxybenzoyl-CoA + H2O <=> 4-Hydroxybenzoate + CoA (R01301, EC 3.1.2.23). Catalysed by 4-hydroxybenzoyl-CoA thioesterase: HORIV_22120.
- Oxaloacetate <=> Phosphoenolpyruvate. ATP + Oxaloacetate <=> ADP + Phosphoenolpyruvate + CO2 (R00341, EC 4.1.1.49). Catalysed by phosphoenolpyruvate carboxykinase (ATP): HORIV_21930.
- Pyruvate <=> Phosphoenolpyruvate. ATP + Pyruvate + H2O <=> AMP + Phosphoenolpyruvate + Orthophosphate (R00199, EC 2.7.9.2). Catalysed by pyruvate, water dikinase: HORIV_32560.
- Pyruvate <=> Phosphoenolpyruvate. ATP + Pyruvate <=> ADP + Phosphoenolpyruvate (R00200, EC 2.7.1.40). Catalysed by pyruvate kinase: HORIV_53560.
- Pyruvate <=> Acetyl-CoA. Pyruvate + CoA + NAD+ <=> Acetyl-CoA + CO2 + NADH + H+ (R00209, EC 1.2.1.104). Catalysed by pyruvate dehydrogenase E1 component: HORIV_55060, HORIV_55070; dihydrolipoyl dehydrogenase: lpdG; pyruvate dehydrogenase E2 component (dihydrolipoyllysine-residue acetyltransferase): HORIV_55030.
- 4-Coumarate <=> 4-Hydroxystyrene. 4-Coumarate <=> 4-Hydroxystyrene + CO2 (R02952, EC 4.1.1.102). Catalysed by flavin prenyltransferase: HORIV_39420.
- Feruloyl-CoA <=> 4-Hydroxy-3-methoxyphenyl-beta-hydroxypropanoyl-CoA. Feruloyl-CoA + H2O <=> 4-Hydroxy-3-methoxyphenyl-beta-hydroxypropanoyl-CoA (R05772, EC 4.1.2.61). Catalysed by feruloyl-CoA hydratase/lyase: HORIV_70970.
- 4-Hydroxy-3-methoxyphenyl-beta-hydroxypropanoyl-CoA <=> 4-Hydroxy-3-methoxy-benzaldehyde. 4-Hydroxy-3-methoxyphenyl-beta-hydroxypropanoyl-CoA <=> 4-Hydroxy-3-methoxy-benzaldehyde + Acetyl-CoA (R05773, EC 4.1.2.61). Catalysed by feruloyl-CoA hydratase/lyase: HORIV_70970.
- Sinapyl alcohol <=> Syringyl lignin (R03919, EC 1.11.1.21). Catalysed by catalase-peroxidase: HORIV_65250.
- Dopamine <=> 3,4-Dihydroxyphenylacetaldehyde. Dopamine + H2O + Oxygen <=> 3,4-Dihydroxyphenylacetaldehyde + Ammonia + Hydrogen peroxide (R04300, EC 1.4.3.21). Catalysed by primary-amine oxidase: tynA (HORIV_67220).
- L-Tyrosine <=> 3-(4-Hydroxyphenyl)pyruvate. L-Tyrosine + 2-Oxoglutarate <=> 3-(4-Hydroxyphenyl)pyruvate + L-Glutamate (R00734, EC 2.6.1.9). Catalysed by histidinol-phosphate aminotransferase: HORIV_23210, HORIV_57350.
- Coniferyl alcohol <=> Guaiacyl lignin (R02596, EC 1.11.1.21). Catalysed by catalase-peroxidase: HORIV_65250.
- 4-Coumaryl alcohol <=> p-Hydroxyphenyl lignin (R04007, EC 1.11.1.21). Catalysed by catalase-peroxidase: HORIV_65250.
- Dimethylallyl diphosphate <=> tRNA containing 6-isopentenyladenosine. Dimethylallyl diphosphate + tRNA adenine <=> Diphosphate + tRNA containing 6-isopentenyladenosine (R01122, EC 2.5.1.75). Catalysed by tRNA dimethylallyltransferase: miaA (HORIV_25440).
- Dimethylallyl diphosphate <=> 1-Hydroxy-2-methyl-2-butenyl 4-diphosphate. Dimethylallyl diphosphate + 2 Oxidized ferredoxin + H2O <=> 1-Hydroxy-2-methyl-2-butenyl 4-diphosphate + 2 Reduced ferredoxin + 2 H+ (R08210, EC 1.17.7.4). Catalysed by 4-hydroxy-3-methylbut-2-en-1-yl diphosphate reductase: HORIV_58400.
- Menaquinone <=> Menaquinol. Menaquinone + H+ + NADH <=> Menaquinol + NAD+ (R02964, EC 1.6.5.2). Catalysed by NAD(P)H dehydrogenase (quinone): HORIV_31290, HORIV_49360; NAD(P)H dehydrogenase (quinone): HORIV_36050, HORIV_46360.
- Phylloquinol <=> Phylloquinone. Phylloquinone + NADH + H+ <=> Phylloquinol + NAD+ (R03816, EC 1.6.5.2). Catalysed by NAD(P)H dehydrogenase (quinone): HORIV_31290, HORIV_49360; NAD(P)H dehydrogenase (quinone): HORIV_36050, HORIV_46360.
- 2-Oxoglutarate <=> Succinyl-CoA. 2-Oxoglutarate + CoA + NAD+ <=> Succinyl-CoA + CO2 + NADH + H+ (R08549, EC 1.2.1.105). Catalysed by 2-oxoglutarate dehydrogenase E1 component: HORIV_18720; dihydrolipoyl dehydrogenase: lpdG; 2-oxoglutarate dehydrogenase E2 component (dihydrolipoamide succinyltransferase): HORIV_18760.
- L-Glutamate <=> 2-Oxoglutarate. 2 L-Glutamate + NADP+ <=> L-Glutamine + 2-Oxoglutarate + NADPH + H+ (R00114, EC 1.4.1.13). Catalysed by glutamate synthase (NADPH) large chain: HORIV_10800.
- L-Glutamate <=> L-Glutamyl 5-phosphate. ATP + L-Glutamate <=> ADP + L-Glutamyl 5-phosphate (R00239, EC 2.7.2.11). Catalysed by glutamate 5-kinase: proB (HORIV_03860).
- L-Glutamate <=> N-Acetyl-L-glutamate. Acetyl-CoA + L-Glutamate <=> CoA + N-Acetyl-L-glutamate (R00259, EC 2.3.1.1). Catalysed by glutamate N-acetyltransferase / amino-acid N-acetyltransferase: argJ (HORIV_26780); amino-acid N-acetyltransferase: HORIV_11510; N-acetylglutamate synthase: HORIV_47190.
- N-Acetyl-L-glutamate <=> N-Acetyl-L-glutamate 5-phosphate. ATP + N-Acetyl-L-glutamate <=> ADP + N-Acetyl-L-glutamate 5-phosphate (R02649, EC 2.7.2.8). Catalysed by acetylglutamate kinase: argB (HORIV_06750).
- L-Glutamate + L-Aspartate 4-semialdehyde <=> 2-Oxoglutarate + L-2,4-Diaminobutanoate (R06977, EC 2.6.1.76). Catalysed by diaminobutyrate-2-oxoglutarate transaminase: HORIV_36440.
- Uroporphyrinogen I <=> Coproporphyrinogen I. Uroporphyrinogen I <=> Coproporphyrinogen I + 4 CO2 (R04972, EC 4.1.1.37). Catalysed by uroporphyrinogen decarboxylase: hemE.
- Protoporphyrin <=> Magnesium protoporphyrin. ATP + Protoporphyrin + Magnesium cation + H2O <=> ADP + Orthophosphate + Magnesium protoporphyrin + 2 H+ (R03877, EC 6.6.1.1). Catalysed by magnesium chelatase subunit D: HORIV_40670.
- Heme <=> Heme O. Heme + H2O + trans,trans-Farnesyl diphosphate <=> Heme O + Diphosphate (R07411, EC 2.5.1.141). Catalysed by heme o synthase: cyoE (HORIV_16590), HORIV_33350.
- Heme O <=> Heme A. Heme O + H2O + 2 Acceptor <=> Heme A + 2 Reduced acceptor (R07412, EC 1.17.99.9). Catalysed by heme a synthase: HORIV_33320.
- 3-Phospho-D-glycerate <=> 3-Phospho-D-glyceroyl phosphate. ATP + 3-Phospho-D-glycerate <=> ADP + 3-Phospho-D-glyceroyl phosphate (R01512, EC 2.7.2.3). Catalysed by phosphoglycerate kinase: HORIV_05320, HORIV_05330.
- 3-Phospho-D-glycerate <=> 3-Phosphonooxypyruvate. 3-Phospho-D-glycerate + NAD+ <=> 3-Phosphonooxypyruvate + NADH + H+ (R01513, EC 1.1.1.95). Catalysed by D-3-phosphoglycerate dehydrogenase / 2-oxoglutarate reductase: HORIV_48380, serA (HORIV_68500).
- L-Serine <=> Pyruvate. L-Serine <=> Pyruvate + Ammonia (R00220, EC 4.3.1.17, 4.3.1.19). Catalysed by L-serine dehydratase: HORIV_51320, HORIV_66150; threonine dehydratase: HORIV_00400, HORIV_61640.
- L-Serine <=> O-Phospho-L-serine. O-Phospho-L-serine + H2O <=> L-Serine + Orthophosphate (R00582, EC 3.1.3.3). Catalysed by phosphoserine phosphatase: HORIV_24540.
- L-Cystathionine <=> L-Homocysteine. L-Cystathionine + H2O <=> L-Homocysteine + Ammonia + Pyruvate (R01286, EC 4.4.1.13). Catalysed by cysteine-S-conjugate beta-lyase: HORIV_05840.
- L-Homocysteine <=> L-Methionine. 5-Methyltetrahydrofolate + L-Homocysteine <=> Tetrahydrofolate + L-Methionine (R00946, EC 2.1.1.13). Catalysed by 5-methyltetrahydrofolate--homocysteine methyltransferase: HORIV_36200, HORIV_36210.
- 2-(2'-Methylthio)ethylmalic acid <=> 3-(2'-Methylthio)ethylmalic acid (R08620, EC 4.2.1.170). Catalysed by 3-isopropylmalate/(R)-2-methylmalate dehydratase large subunit: leuC.
- 2-Oxo-5-methylthiopentanoic acid <=> Homomethionine. 2-Oxo-5-methylthiopentanoic acid + L-Amino acid <=> Homomethionine + 2-Oxo acid (R08622, EC 2.6.1.-). Catalysed by branched-chain amino acid aminotransferase: HORIV_07930, HORIV_07940, HORIV_09840.
- L-Homocysteine <=> L-Methionine. 5-Methyltetrahydropteroyltri-L-glutamate + L-Homocysteine <=> Tetrahydropteroyltri-L-glutamate + L-Methionine (R04405, EC 2.1.1.14). Catalysed by 5-methyltetrahydropteroyltriglutamate--homocysteine methyltransferase: metE (HORIV_55760).
- L-Homocysteine <=> L-Methionine. S-Methyl-L-methionine + L-Homocysteine <=> 2 L-Methionine (R11063, EC 2.1.1.10). Catalysed by homocysteine S-methyltransferase: HORIV_46950, HORIV_46960.
- D-Glycerate <=> 2-Phospho-D-glycerate. D-Glycerate + ATP <=> 2-Phospho-D-glycerate + ADP (R08572, EC 2.7.1.165). Catalysed by glycerate 2-kinase: HORIV_56390.
- 2-Phospho-D-glycerate <=> Phosphoenolpyruvate. 2-Phospho-D-glycerate <=> Phosphoenolpyruvate + H2O (R00658, EC 4.2.1.11). Catalysed by enolase 1/2/3: HORIV_10900.
- 2-Phospho-D-glycerate <=> 3-Phospho-D-glycerate (R01518, EC 5.4.2.11). Catalysed by 2,3-bisphosphoglycerate-dependent phosphoglycerate mutase: HORIV_23020.
- Ammonia <=> L-Glutamine. L-Glutamine + H2O <=> L-Glutamate + Ammonia (R00256, EC 3.5.1.2, 6.3.5.5). Catalysed by glutaminase: glsA (HORIV_39940); carbamoyl-phosphate synthase large subunit: carB; carbamoyl-phosphate synthase small subunit: carA.
- L-Proline <=> (S)-1-Pyrroline-5-carboxylate. L-Proline + NAD+ <=> (S)-1-Pyrroline-5-carboxylate + NADH + H+ (R01248, EC 1.5.1.2). Catalysed by pyrroline-5-carboxylate reductase: proC (HORIV_05110).
- L-Proline <=> (S)-1-Pyrroline-5-carboxylate. L-Proline + NADP+ <=> (S)-1-Pyrroline-5-carboxylate + NADPH + H+ (R01251, EC 1.5.1.2). Catalysed by pyrroline-5-carboxylate reductase: proC.
- ATP + Glycerol <=> ADP + sn-Glycerol 3-phosphate (R00847, EC 2.7.1.30). Catalysed by glycerol kinase: HORIV_29410.
- Links D-Glyceraldehyde and D-Glycerate. D-Glyceraldehyde + NAD+ + H2O <=> D-Glycerate + NADH + H+ (R01752, EC 1.2.1.3). Catalysed by aldehyde dehydrogenase (NAD+): HORIV_70330, HORIV_72090.
- CDP-diacylglycerol <=> Phosphatidylserine. CDP-diacylglycerol + L-Serine <=> CMP + Phosphatidylserine (R01800, EC 2.7.8.8). Catalysed by CDP-diacylglycerol---serine O-phosphatidyltransferase: HORIV_57380.
- Phosphatidylserine <=> Phosphatidylethanolamine. Phosphatidylserine <=> Phosphatidylethanolamine + CO2 (R02055, EC 4.1.1.65). Catalysed by phosphatidylserine decarboxylase: HORIV_25130.
- Phosphatidate <=> CDP-diacylglycerol. CTP + Phosphatidate <=> Diphosphate + CDP-diacylglycerol (R01799, EC 2.7.7.41). Catalysed by phosphatidate cytidylyltransferase: HORIV_07150.
- CDP-diacylglycerol <=> Phosphatidylcholine. CDP-diacylglycerol + Choline <=> CMP + Phosphatidylcholine (R05794, EC 2.7.8.24). Catalysed by phosphatidylcholine synthase: pcs (HORIV_61550).
- Phosphatidate <=> 1-Acyl-sn-glycerol 3-phosphate. Phosphatidate + CoA <=> 1-Acyl-sn-glycerol 3-phosphate + Acyl-CoA (R02241, EC 2.3.1.51). Catalysed by 1-acyl-sn-glycerol-3-phosphate acyltransferase: HORIV_01810.
- 1,2-Diacyl-sn-glycerol <=> Phosphatidate. ATP + 1,2-Diacyl-sn-glycerol <=> ADP + Phosphatidate (R02240, EC 2.7.1.107). Catalysed by diacylglycerol kinase (ATP): HORIV_51370, HORIV_56050.

The pathway described above: Biosynthesis of secondary metabolites - Vreelandella olivaria
KEGG pathway hol01110
